DNA replication - Streptococcus pneumoniae SPN994038 (serotype 3)
KEGG pathway spnm03030
Organism: Streptococcus pneumoniae SPN994038 (serotype 3) (Prokaryotes > Bacteria > Bacilli > Streptococcus)
The steps and any description are KEGG's general ones. This genome's genes are matched to them by orthology.
Class: Genetic Information Processing > Replication and repair

Genes
SPN994038_00190: Exonuclease [K02342; EC 2.7.7.7]
SPN994038_08830: putative exonuclease [K02342; EC 2.7.7.7]
dnaE (SPN994038_07920): DNA polymerase III alpha subunit [K02337; EC 2.7.7.7]
polC (SPN994038_02860): DNA polymerase III PolC-type [K03763; EC 2.7.7.7]
dnaH (SPN994038_07650): DNA polymerase III subunit gamma/tau [K02343; EC 2.7.7.7]
holB (SPN994038_08270): putative DNA polymerase III, delta' subunit [K02341; EC 2.7.7.7]
SPN994038_06820: putative DNA polymerase III delta subunit [K02340; EC 2.7.7.7]
dnaN (SPN994038_00020): DNA polymerase III, beta chain [K02338; EC 2.7.7.7]
dnaC (SPN994038_19370): replicative DNA helicase [K02314; EC 5.6.2.3]
dnaG (SPN994038_09720): DNA primase [K02316; EC 2.7.7.101]
ssb (SPN994038_13390): single strand binding protein (SSB) [K03111]
SPN994038_16740: putative single stranded DNA-binding protein [K03111]
rnh (SPN994038_10300): ribonuclease HII [K03470; EC 3.1.26.4]
SPN994038_03850: ribonuclease HIII [K03471; EC 3.1.26.4]
polA (SPN994038_00770): DNA polymerase I [K02335; EC 2.7.7.7]
lig (SPN994038_10120): DNA ligase [K01972; EC 6.5.1.2]
